AGORA2 Escherichia coli DEC5D, a genome-scale metabolic model of Escherichia coli DEC5D: subsystems with one or two reactions

- 1-Hydroxy-2-naphthoate + 2 proton + Nicotinamide adenine dinucleotide - reduced + O2 → 1,2-Naphthalenediol + Carbon dioxide + Water + Nicotinamide adenine dinucleotide in the cytosol. Salicylate hydroxylase (EC 1.14.13.1), encoded by WP_000170147.1.
- proton + Nicotinamide adenine dinucleotide - reduced + O2 + Salicylic acid, o-Hydroxybenzoic acid → Catechol + Carbon dioxide + Water + Nicotinamide adenine dinucleotide in the cytosol. salicylate,NADH:oxygen oxidoreductase (1-hydroxylating, decarboxylating) (EC 1.14.13.1), encoded by WP_000170147.1.
Subsystem: Polycyclic aromatic hydrocarbon degradation

- ATP + Dimethylallyl diphosphate + proton ⇌ Isopentenyladenosine-5-triphosphate + Diphosphate in the cytosol. 2-Isopentenyl-diphosphate:ATP delta2-isopentenyltransferase, encoded by BB99_RS05340 or WP_000764731.1.
- ADP + Dimethylallyl diphosphate + proton ⇌ Isopnetenyladenosine-5-diphosphate + Diphosphate in the cytosol. 2-Isopentenyl-diphosphate:ADP delta2-isopentenyltransferase, encoded by WP_000764731.1 or BB99_RS05340.
Subsystem: Zeatin biosynthesis

- (Hydroxymethylphenyl)succinyl-CoA + Nicotinamide adenine dinucleotide ⇌ Benzoylsuccinyl-CoA + proton + Nicotinamide adenine dinucleotide - reduced in the cytosol. (3S)-3-Hydroxyacyl-CoA:NAD+ oxidoreductase, encoded by BB99_RS09530 or BB99_RS01895.
- 4-Methylmuconolactone ⇌ 3-Methylmuconolactone in the cytosol. 4-Carboxymethyl-4-methylbut-2-en-1,4-olide methylmutase, encoded by WP_001295318.1.
Subsystem: Toluene degradation

- 3-hydroxypropanoyl-CoA(4-) ⇌ Water + acryloyl-CoA(4-) in the cytosol. 3-Hydroxypropionyl-CoA hydro-lyase, encoded by (BB99_RS09530 or BB99_RS01895) or (BB99_RS12050 or WP_001069467.1).
Subsystem: Carbon fixation pathways in prokaryotes

- 2-Aminobut-2-enoate + Water ⇌ 2-Oxobutanoate + Ammonium in the cytosol. 2-Aminobut-2-enoate aminohydrolase (spontaneous), encoded by BB99_RS11730.
Subsystem: Glycine, serine and threonine metabolism

- Biuret + Water ⇌ Allophanate + Ammonium in the cytosol. biuret amidohydrolase, encoded by WP_000114985.1 or BB99_RS04880.
- Biuret + Water + proton ⇌ Carbon dioxide + Ammonium + Urea in the cytosol. Biuret amidohydrolase, encoded by WP_000114985.1 or BB99_RS04880.
Subsystem: Atrazine degradation

- Benzamide [extracellular space] ⇌ Benzamide [periplasm]. Benzamide diffusion extracellular to periplasm, no gene assigned.
Subsystem: Transport, extracellular

- (3S)-Citryl-CoA ⇌ Acetyl-CoA + proton + Oxaloacetate in the cytosol. (3S)-citryl-CoA oxaloacetate-lyase (acetyl-CoA-forming), encoded by BB99_RS15765 or WP_000478719.1.
Subsystem: C5-branched dibasic acid metabolism

- 2 Ferrocytochrome C + Hydrogen peroxide + 2 proton → 2 Ferricytochrome c + 2 Water in the cytosol. Cytochrome c peroxidase (EC 1.11.1.5), encoded by WP_000784815.1.
- Water + Diphosphate → proton + 2 hydrogenphosphate in the cytosol. Inorganic Diphosphatase (EC 3.6.1.1), encoded by WP_000055075.1 or BB99_RS22590.
Subsystem: Oxidative phosphorylation

- 25(S)-trihydroxycoprostanoyl-CoA + Nicotinamide adenine dinucleotide ⇌ 3a,7a-Dihydroxy-5b-24-oxocholestanoyl-CoA + proton + Nicotinamide adenine dinucleotide - reduced in the cytosol. 3alpha,7alpha,24-trihydroxy-5beta-cholestanoyl-CoA oxidoreductase (NAD), encoded by BB99_RS01895 or BB99_RS09530.
- 11-deoxycorticosterone ⇌ 20-Hydroxy-3-oxopregn-4-en-21-al in the cytosol. 11-Deoxycorticosterone ketol-isomerase, encoded by BB99_RS07425 or WP_001033899.1.
Subsystem: Steroid metabolism

- Caffeyl aldehyde + proton + Nicotinamide adenine dinucleotide phosphate - reduced ⇌ Caffeyl alcohol + Nicotinamide adenine dinucleotide phosphate in the cytosol. caffeyl-alcohol:NADP+ oxidoreductase, encoded by WP_001077132.1.
Subsystem: Caffeine metabolism

- Water + Isochorismate → 2,3-Dihydro-2,3-dihydroxybenzoate + Pyruvate in the cytosol. isochorismatase (EC 3.3.2.1), encoded by BB99_RS18460 or WP_000891621.1.
- 2,3-Dihydro-2,3-dihydroxybenzoate + Nicotinamide adenine dinucleotide ⇌ 2,3-Dihydroxybenzoate + proton + Nicotinamide adenine dinucleotide - reduced in the cytosol. 2,3-dihydro-2,3-dihydroxybenzoate dehydrogenase (EC 1.3.1.28), encoded by BB99_RS18455.
Subsystem: Biosynthesis of siderophore group nonribosomal peptides

- CDP-4-dehydro-3-6-dideoxy-D-glucose + Water + Nicotinamide adenine dinucleotide ⇌ CDP-4-dehydro-6-deoxy-D-glucose + proton + Nicotinamide adenine dinucleotide - reduced in the cytosol. CDP-4-dehydro-3,6-dideoxy-D-glucose:NAD+ 3-oxydoreductase, encoded by WP_000643310.1 or WP_000667046.1.
- CDP-4-dehydro-3-6-dideoxy-D-glucose + Water + Nicotinamide adenine dinucleotide phosphate ⇌ CDP-4-dehydro-6-deoxy-D-glucose + proton + Nicotinamide adenine dinucleotide phosphate - reduced in the cytosol. CDP-4-dehydro-3,6-dideoxy-D-glucose:NADP+ 3-oxydoreductase, encoded by WP_000643310.1 or WP_000667046.1.
Subsystem: Polyketide sugar unit biosynthesis

- 2,3-Dimethylmalate ⇌ Propionate + Pyruvate in the cytosol. 2,3-Dimethylmalate pyruvate-lyase, encoded by WP_000640002.1.
Subsystem: Nicotine degradation

- 2-Oxoglutarate + Gibberellin A9 + O2 ⇌ Carbon dioxide + Gibberellin A4 + Succinate in the cytosol. (Gibberellin-9),2-oxoglutarate:oxygen oxidoreductase (3beta-hydroxylating), encoded by WP_000004024.1.
- 2-Oxoglutarate + Gibberellin 20 + O2 → Carbon dioxide + Gibberellin 1 + Succinate in the cytosol. (Gibberellin-20),2-oxoglutarate:oxygen oxidoreductase (3beta-hydroxylating), encoded by WP_000004024.1.
Subsystem: Diterpenoid biosynthesis

- Water + Lactulose → D-Fructose + D-Galactose in the cytosol. B-galactosidase (Lactulose), encoded by 868158.3.691_12.peg.
Subsystem: Heparan sulfate degradation

- L-Glutamyl-tRNA(Glu) + proton + Nicotinamide adenine dinucleotide phosphate - reduced → L-Glutamate 1-semialdehyde + Nicotinamide adenine dinucleotide phosphate + tRNA (Glu) in the cytosol. glutamyl-tRNA reductase (EC 1.2.1.70), encoded by BB99_RS15305 or WP_001299679.1.
- ATP + L-glutamate + tRNA (Glu) → AMP + L-Glutamyl-tRNA(Glu) + Diphosphate in the cytosol. Glutamyl-tRNA synthetase (EC 6.1.1.17), encoded by BB99_RS09260.
Subsystem: tRNA Charging

- gibberellin A1(1-) + Water → GA2 + D-Galactose in the cytosol. Beta-Galactosidase (EC 3.2.1.23), encoded by BB99_RS19925.
Subsystem: Glycosphingolipid metabolism

- 5(S)-HPETE(1-) + 2 Reduced glutathione → 5(S)-HETE + Oxidized glutathione + Water in the cytosol. Glutathione Peroxidase (EC 1.11.1.9), encoded by WP_001154193.1 or BB99_RS12745.
Subsystem: Arachidonic acid metabolism

- 3a,7a-Dihydroxy-5b-24-oxocholestanoyl-CoA + Coenzyme A → chenodeoxycholoyl coenzyme a + Propanoyl-CoA in the cytosol. Propanoyl Coenzyme A C-Acyltransferase cytosolic, encoded by BB99_RS19935 or WP_001301800.1.
- Nicotinamide adenine dinucleotide + 5beta-cholestane-3alpha,7alpha,26-triol ⇌ proton + Nicotinamide adenine dinucleotide - reduced + 3alpha,7alpha-dihydroxy-5beta-cholestan-26-al in the cytosol. Alcohol Dehydrogenase Bile Acid Biosynthesis, encoded by BB99_RS22425 or BB99_RS20010 or BB99_RS13965 or BB99_RS03325 or WP_000304427.1 or WP_001419275.1 or WP_014640535.1 or BB99_RS15160.
Subsystem: Bile acid synthesis

- Protein serine ⇌ [Protein]-D-serine in the cytosol. [Protein]-L-serine epimerase, encoded by WP_000201819.1 or BB99_RS01695.
- ATP + Protein histidine → ADP + proton + Protein N-pros-phosphohistidine in the cytosol. ATP:protein-L-histidine N(pi)-phosphotransferase, encoded by WP_000095707.1 or BB99_RS05645 or BB99_RS09745.
Subsystem: Histone phosphorylation

- cis-2-Methyl-5-isopropylhexa-2,5-dienal + Water + Nicotinamide adenine dinucleotide ⇌ cis-2-Methyl-5-isopropylhexa-2,5-dienoic acid + 2 proton + Nicotinamide adenine dinucleotide - reduced in the cytosol. cis-2-Methyl-5-isopropylhexa-2,5-dienal dehydrogenase, encoded by WP_000799956.1 or BB99_RS04270.
- Water + Nicotinamide adenine dinucleotide + trans-2-Methyl-5-isopropylhexa-2,5-dienal ⇌ 2 proton + Nicotinamide adenine dinucleotide - reduced + trans-2-Methyl-5-isopropylhexa-2,5-dienoic acid in the cytosol. trans-2-Methyl-5-isopropylhexa-2,5-dienal dehydrogenase, encoded by WP_000799956.1 or BB99_RS04270.
Subsystem: Limonene and pinene degradation

- Ornithine ⇌ D-ornithinium(1+) in the cytosol. Ornithine racemase, encoded by BB99_RS09530 or BB99_RS01895.
Subsystem: D-Arginine and D-ornithine metabolism

- (Z)-Phenylacetaldehyde oxime ⇌ Benzyl cyanide + Water in the cytosol. (Z)-phenylacetaldehyde-oxime hydro-lyase, encoded by BB99_RS01040 or BB99_RS15440.
Subsystem: Cyanoamino acid metabolism

- Water + pantetheine → cysteaminium + (R)-Pantothenate in the cytosol. (R)-Pantetheine Amidohydrolase (EC 3.5.1.92), encoded by BB99_RS12595 or WP_000368529.1.
- N-[(R)-pantothenoyl]-L-cysteinate + ATP ⇌ N-((R)-4-Phosphopantothenoyl)-L-cysteine + ADP + proton in the cytosol. ATP:Pantothenate 4-Phosphotransferase (EC 2.7.1.33), encoded by BB99_RS01665.
Subsystem: CoA catabolism

- ATP + Lipoate ⇌ lipoyl-AMP(1-) + Diphosphate in the cytosol. RE1944 (EC 2.3.1.65), encoded by BB99_RS21890 or BB99_RS21885.
Subsystem: Lipoate metabolism

- 1,2-Dehydroreticulinium + Nicotinamide adenine dinucleotide phosphate - reduced ⇌ Nicotinamide adenine dinucleotide phosphate + (R)-Reticuline in the cytosol. (R)-reticuline:NADP+ oxidoreductase, encoded by BB99_RS03745.
- S-Adenosyl-L-methionine + Phospholipid olefinic fatty acid ⇌ S-Adenosyl-L-homocysteine + proton + Phospholipid methylene fatty acid in the cytosol. S-Adenosyl-L-methionine:unsaturated-phospholipid methyltransferase, encoded by BB99_RS01950.
Subsystem: Isoquinoline alkaloid biosynthesis

- Water + Sedoheptulose 1,7-bisphosphate → hydrogenphosphate + Sedoheptulose 7-phosphate in the cytosol. Sedoheptulose 1,7-bisphosphate 1-phosphohydrolase, encoded by BB99_RS11110.
Subsystem: Carbon fixation in photosynthetic organisms

- Water + Se-Adenosylselenohomocysteine → Adenosine + Selenohomocysteine in the cytosol. Se-Adenosylselenohomocysteine Hydrolase (EC 3.3.1.1), encoded by WP_000891621.1.
- ATP + Water + Selenide → AMP + hydrogenphosphate + Selenophosphate in the cytosol. Selenophosphate Synthase (EC 2.7.9.3), encoded by BB99_RS12495 or (WP_001307835.1 or WP_000371930.1).
Subsystem: Selenoamino acid metabolism